Lipopolysaccharide biosynthesis in Acidaminococcus sp D21
Subsystem of AGORA2 Acidaminococcus sp D21, a genome-scale metabolic model of Acidaminococcus sp D21, version 2.01. It holds 30 reactions and 18 genes.

- D-Arabinose 5-phosphate + H2O + Phosphoenolpyruvate <-> 3-Deoxy-D-manno-octulosonate 8-phosphate + phosphate in the cytosol. 3-deoxy-D-manno-octulosonic-acid 8-phosphate synthease, reversible (EC 2.5.1.55), encoded by 563191.3.peg.1188.
- H2O + 3-Deoxy-D-manno-octulosonate 8-phosphate -> 3-Deoxy-D-manno-2-octulosonate + phosphate in the cytosol. 3-deoxy-manno-octulosonate-8-phosphatase (EC 3.1.3.45), encoded by 563191.3.peg.1186.
- CTP + 3-Deoxy-D-manno-2-octulosonate -> CMP-3-deoxy-D-manno-octulosonate + Diphosphate in the cytosol. 3-deoxy-manno-octulosonate cytidylyltransferase (EC 2.7.7.38), encoded by 563191.3.peg.1189.
- CMP-3-deoxy-D-manno-octulosonate + KDO-lipid IV(A) <-> CMP + H+ + KDO(2)-lipid IV(A) in the cytosol. 3-deoxy-D-manno-octulosonic acid transferase (EC 2.4.99.13), no gene assigned.
- Dodecanoyl-ACP (n-C12:0ACP) + KDO(2)-lipid IV(A) -> acyl carrier protein + KDO(2)-lipid IV(A) with laurate in the cytosol. Endotoxin Synthesis (lauroyl transferase) (EC 2.3.1.-), encoded by 563191.3.peg.1185 or 563191.3.peg.2030.
- KDO(2)-lipid IV(A) with laurate + Myristoyl-ACP (n-C14:0ACP) -> acyl carrier protein + KDO(2)-lipid (A) in the cytosol. Endotoxin Synthesis (myristoyl transferase) (EC 2.3.1.-), no gene assigned.
- ADP-L-glycero-D-manno-heptose + KDO(2)-lipid (A) -> ADP + H+ + heptosyl-kdo2-lipidA in the cytosol. heptosyltransferase I (LPS core synthesis) (EC 2.4.1.-), encoded by 563191.3.peg.324.
- ADP-L-glycero-D-manno-heptose + heptosyl-kdo2-lipidA -> ADP + H+ + heptosyl-heptosyl-kdo2-lipidA in the cytosol. heptosyltransferase II (LPS core synthesis) (EC 2.4.1.-), encoded by 563191.3.peg.1236 or 563191.3.peg.322.
- ATP + heptosyl-heptosyl-kdo2-lipidA -> ADP + H+ + phospho-heptosyl-heptosyl-kdo2-lipidA in the cytosol. LPS heptose kinase I (LPS core synthesis) (EC 2.7.1.166), no gene assigned.
- ADP-L-glycero-D-manno-heptose + phospho-heptosyl-heptosyl-kdo2-lipidA -> ADP + H+ + heptosyl-phospho-heptosyl-heptosyl-kdo2-lipidA in the cytosol. heptosyltransferase III (LPS core synthesis) (EC 2.4.1.-), no gene assigned.
- ATP + heptosyl-phospho-heptosyl-heptosyl-kdo2-lipidA -> ADP + H+ + phospho-heptosyl-phospho-heptosyl-heptosyl-kdo2-lipidA in the cytosol. LPS heptose kinase II (LPS core synthesis) (EC 2.7.1.167), no gene assigned.
- CMP-3-deoxy-D-manno-octulosonate + phospho-heptosyl-phospho-heptosyl-heptosyl-kdo2-lipidA -> CMP + H+ + kdo-phospho-heptosyl-phospho-heptosyl-heptosyl-kdo2-lipidA in the cytosol. 3-deoxy-D-manno-octulosonic acid transferase III (LPS core biosynthesis) (EC 2.4.99.12), no gene assigned.
- dTDP-L-rhamnose + kdo-phospho-heptosyl-phospho-heptosyl-heptosyl-kdo2-lipidA -> dTDP + H+ + inner core oligosaccharide lipid A (E coli) in the cytosol. rhamnosyltransferase I (LPS core biosynthesis) (EC 2.4.1.-), no gene assigned.
- inner core oligosaccharide lipid A (E coli) + UDPglucose -> glucosyl-inner core oligosaccharide lipid A + H+ + UDP in the cytosol. glucosyltransferase I (LPS core synthesis) (EC 2.4.1.-), no gene assigned.
- glucosyl-inner core oligosaccharide lipid A + UDPglucose -> galactosyl-glucosyl-inner core oligosaccharide lipid A + H+ + UDP in the cytosol. galactosyltransferase I (LPS core synthesis) (EC 2.4.1.-), no gene assigned.
- galactosyl-glucosyl-inner core oligosaccharide lipid A + UDPglucose -> glucosyl-galactosyl-glucosyl-inner core oligosaccharide lipid A + H+ + UDP in the cytosol. glucosyltransferase II (LPS core synthesis) (EC 2.4.1.-), no gene assigned.
- glucosyl-galactosyl-glucosyl-inner core oligosaccharide lipid A + UDPglucose -> glucosyl-glucosyl-galactosyl-glucosyl-inner core oligosaccharide lipid A + H+ + UDP in the cytosol. glucosyltransferase III (LPS core synthesis) (EC 2.4.1.-), encoded by 563191.3.peg.1235.
- ADP-L-glycero-D-manno-heptose + glucosyl-glucosyl-galactosyl-glucosyl-inner core oligosaccharide lipid A -> ADP + core oligosaccharide lipid A + H+ in the cytosol. heptosyltransferase IV (LPS core synthesis) (EC 2.4.1.56), no gene assigned.
- CMP-3-deoxy-D-manno-octulosonate + 2,3,23-Tetrakis(beta-hydroxymyristoyl)-D-glucosaminyl-1,6-beta-D-glucosamine 1,4-bisphosphate -> CMP + H+ + KDO-lipid IV(A) in the cytosol. 3-deoxy-D-manno-octulosonic acid transferase (EC 2.4.99.12), no gene assigned.
- Sedoheptulose 7-phosphate <-> D-Glycero-D-manno-heptose 7-phosphate in the cytosol. sedoheptulose 7-phosphate isomerase (reversible) (EC 5.3.1.-), encoded by 563191.3.peg.328.
- ATP + D-Glycero-D-manno-heptose 7-phosphate -> ADP + D-Glycero-D-manno-heptose 1,7-bisphosphate + H+ in the cytosol. D-glycero-D-manno-heptose 7-phosphate kinase (EC 2.7.1.167, 2.7.7.70), encoded by 563191.3.peg.327.
- D-Glycero-D-manno-heptose 1,7-bisphosphate + H2O -> D-Glycero-D-manno-heptose 1-phosphate + phosphate in the cytosol. D-glycero-D-manno-heptose 1,7-bisphosphate phosphatase (EC 3.1.3.82, 3.1.3.83), encoded by 563191.3.peg.325.
- ATP + D-Glycero-D-manno-heptose 1-phosphate + H+ -> ADP-D-glycero-D-manno-heptose + Diphosphate in the cytosol. D-glycero-D-manno-hepose 1-phosphate adenyltransferase (EC 2.7.1.167, 2.7.7.70), encoded by 563191.3.peg.327.
- ADP-D-glycero-D-manno-heptose -> ADP-L-glycero-D-manno-heptose in the cytosol. ADP-D-glycero-D-manno-heptose epimerase (EC 5.1.3.20), encoded by 563191.3.peg.326.
- dTDP-4-dehydro-6-deoxy-L-mannose(2-) + H+ + NADPH <-> dTDP-L-rhamnose + NADP+ in the cytosol. dTDP-4-dehydrorhamnose reductase, reversible (EC 1.1.1.133), encoded by 563191.3.peg.1519.
- H2O + UDP-3-O-(3-hydroxytetradecanoyl)-N-acetylglucosamine -> Acetate + UDP-3-O-(3-hydroxytetradecanoyl)-D-glucosamine in the cytosol. UDP-3-O-acetylglucosamine deacetylase (EC 3.5.1.108), encoded by 563191.3.peg.2029.
- (R)-3-Hydroxytetradecanoyl-[acyl-carrier protein] + UDP-3-O-(3-hydroxytetradecanoyl)-D-glucosamine -> acyl carrier protein + H+ + UDP-2,3-bis(3-hydroxytetradecanoyl)glucosamine in the cytosol. UDP-3-O-(3-hydroxymyristoyl)glucosamine acyltransferase (EC 2.3.1.191), encoded by 563191.3.peg.2032.
- 2,3-Bis(3-hydroxytetradecanoyl)-beta-D-glucosaminyl 1-phosphate + UDP-2,3-bis(3-hydroxytetradecanoyl)glucosamine -> H+ + Lipid A Disaccharide + UDP in the cytosol. Lipid A disaccaride synthase (EC 2.4.1.182), encoded by 563191.3.peg.1193.
- ATP + Lipid A Disaccharide -> ADP + H+ + 2,3,23-Tetrakis(beta-hydroxymyristoyl)-D-glucosaminyl-1,6-beta-D-glucosamine 1,4-bisphosphate in the cytosol. Tetraacyldisaccharide 4kinase (EC 2.7.1.130), encoded by 563191.3.peg.1190.
- H2O + UDP-2,3-bis(3-hydroxytetradecanoyl)glucosamine -> 2 H+ + 2,3-Bis(3-hydroxytetradecanoyl)-beta-D-glucosaminyl 1-phosphate + UMP in the cytosol. UDP-sugar hydrolase (EC 3.6.1.45), no gene assigned.